AGORA2 Escherichia coli TW07945: Pyrimidine synthesis
Organism: Escherichia coli TW07945
23 reactions and 17 genes.

reaction | equation | compartment | EC | gene rule | PMID
CBPS: Carbamoyl-Phosphate Synthase (Glutamine-Hydrolysing) | 2 ATP + L-glutamine + H2O + Bicarbonate => 2 ADP + Carbamoyl phosphate + L-glutamate + 2 H+ + phosphate | cytosol | 6.3.5.5 | 1005516.3.148_4.peg or 1005516.3.149_1.peg | -
ASPCT: aspartate carbamoyltransferase | L-aspartate + Carbamoyl phosphate => N-Carbamoyl-L-aspartate + H+ + phosphate | cytosol | 2.1.3.2 | 1005516.3.5144_5.peg | -
DHORTS: Dihydroorotase | (S)-dihydroorotate + H2O <=> N-Carbamoyl-L-aspartate + H+ | cytosol | 3.5.2.3 | 1005516.3.1443_6.peg | -
CTPS2: CTP Synthase (Glutamine) | ATP + L-glutamine + H2O + UTP => ADP + CTP + L-glutamate + 2 H+ + phosphate | cytosol | 6.3.4.2 | 1005516.3.3520_19.peg | -
DHORD2: dihydoorotic acid dehydrogenase (quinone8) | (S)-dihydroorotate + Ubiquinone-8 => Orotate + Ubiquinol-8 | cytosol | 1.3.5.2 | 1005516.3.1142_12.peg | -
OROTPT: Orotidine-5-phosphate pyrophosphate phosphoribosyltransferase | Orotate + 5-Phospho-alpha-D-ribose 1-diphosphate => Orotidine 5-phosphate + Diphosphate | cytosol | 2.4.2.10 | 1005516.3.4437_13.peg | -
OMPDC: Orotidine-5-Phosphate Decarboxylase | H+ + Orotidine 5-phosphate => CO2 + UMP | cytosol | 4.1.1.23 | 1005516.3.1811_14.peg | -
DHORD5: dihydroorotic acid (menaquinone-8) | (S)-dihydroorotate + Menaquinone 8 => Menaquinol 8 + Orotate | cytosol | 1.3.5.2 | 1005516.3.1142_12.peg | -
URIK1: Uridine Kinase (ATP:Uridine) | ATP + Uridine => ADP + H+ + UMP | cytosol | 2.7.1.213, 2.7.1.48 | ECTW07945_RS12315 | -
URIK10: cytidine kinase (dCTP:Cytidine) | Cytidine + dCTP => CMP + dCDP + H+ | cytosol | 2.7.1.48 | ECTW07945_RS12315 | -
URIK11: cytidine kinase (dUTP:Cytidine) | Cytidine + dUTP => CMP + dUDP + H+ | cytosol | 2.7.1.48 | ECTW07945_RS12315 | -
URIK12: cytidine kinase (dATP:Cytidine) | Cytidine + dATP => CMP + dADP + H+ | cytosol | 2.7.1.48 | ECTW07945_RS12315 | -
URIK13: cytidine kinase (dGTP:Cytidine) | Cytidine + dGTP => CMP + dGDP + H+ | cytosol | 2.7.1.48 | ECTW07945_RS12315 | -
URIK14: cytidine kinase (dTTP:Cytidine) | Cytidine + dTTP => CMP + dTDP + H+ | cytosol | 2.7.1.48 | ECTW07945_RS12315 | -
URIK2: uridine kinase (GTP:Uridine) | GTP + Uridine => GDP + H+ + UMP | cytosol | 2.7.1.48 | ECTW07945_RS12315 | -
URIK3: uridine kinase (ITP:Uridine) | ITP(3-) + Uridine => H+ + IDP(3-) + UMP | cytosol | 2.7.1.48 | ECTW07945_RS12315 | -
URIK4: uridine kinase (UTP:Uridine) | Uridine + UTP => H+ + UDP + UMP | cytosol | 2.7.1.48 | ECTW07945_RS12315 | -
URIK5: uridine kinase (dCTP:Uridine) | dCTP + Uridine => dCDP + H+ + UMP | cytosol | 2.7.1.48 | ECTW07945_RS12315 | -
URIK6: uridine kinase (dUTP:Uridine) | dUTP + Uridine => dUDP + H+ + UMP | cytosol | 2.7.1.48 | ECTW07945_RS12315 | -
URIK7: uridine kinase (dATP:Uridine) | dATP + Uridine => dADP + H+ + UMP | cytosol | 2.7.1.48 | ECTW07945_RS12315 | -
URIK8: uridine kinase (dGTP:Uridine) | dGTP + Uridine => dGDP + H+ + UMP | cytosol | 2.7.1.48 | ECTW07945_RS12315 | -
URIK9: uridine kinase (dTTP:Uridine) | dTTP + Uridine => dTDP + H+ + UMP | cytosol | 2.7.1.48 | ECTW07945_RS12315 | -
YUMPS: yUMP synthetase | alpha-D-Ribose 5-phosphate + uracil <=> H2O + Pseudouridine 5-phosphate | cytosol | 4.2.1.70 | (ECTW07945_RS10690 and ECTW07945_RS06355) or (ECTW07945_RS11315 and ECTW07945_RS24050 and ECTW07945_RS09090 and ECTW07945_RS16310 and ECTW07945_RS17960 and ECTW07945_RS17420) | -